ethanol degradation II in an organism or community that the file does not name
Subsystem of filtered-Reactions.tbl (DriesClose/Validation-PaRMMoSaHN), a genome-scale metabolic model of an organism or community that the file does not name. It holds 40 reactions and 8 genes.

- H2O + NADP + 2,5-Dioxopentanoate <-> 2 H+ + 2-Oxoglutarate + NADPH in the cytosol. 2,5-dioxopentanoate:NADP+ 5-oxidoreductase (EC 1.2.1.26), encoded by EGBHEG_04120 or EGBHEG_26430 or EGBHEG_26450.
- NAD + Ethanol <-> H+ + NADH + Acetaldehyde in the cytosol. Ethanol:NAD+ oxidoreductase (EC 1.1.1.1), encoded by EGBHEG_22150 or EGBHEG_23635.
- H2O + NAD + Acetaldehyde -> 2 H+ + NADH + Acetate in the cytosol. Acetaldehyde:NAD+ oxidoreductase (EC 1.2.1.5), encoded by EGBHEG_04120 or EGBHEG_26430 or EGBHEG_26450.
- 2 H+ + NADH + beta-Alanine <-> H2O + NAD + 3-Aminopropanal in the cytosol. 3-aminopropanal:NAD+ oxidoreductase (EC 1.2.1.19, 1.5.1.35), encoded by EGBHEG_04120 or EGBHEG_26430 or EGBHEG_26450.
- NAD + Glycerol <-> H+ + NADH + D-Glyceraldehyde in the cytosol. Glycerol:NAD+ oxidoreductase (EC 1.1.1.1), encoded by EGBHEG_13255 or EGBHEG_22150 or EGBHEG_23635.
- H2O + NAD + D-Glyceraldehyde -> 2 H+ + NADH + Glycerate in the cytosol. D-Glyceraldehyde:NAD+ oxidoreductase (EC 1.2.1.3, 1.1.1.70), encoded by EGBHEG_04120 or EGBHEG_26430 or EGBHEG_26450.
- H2O + NADP + 4-Aminobutanal -> 2 H+ + NADPH + GABA in the cytosol. 4-Aminobutyraldehyde:NAD+ oxidoreductase (EC 1.2.1.3, 1.1.1.70), encoded by EGBHEG_04120 or EGBHEG_26430 or EGBHEG_26450.
- NAD + Retinol <-> H+ + NADH + Retinal in the cytosol. Retinol:NAD+ oxidoreductase (EC 1.1.1.1), encoded by EGBHEG_22150 or EGBHEG_23635.
- H+ + NADH + Propanal <-> NAD + Optal in the cytosol. Propane-1,3-diol:NAD+ 1-oxidoreductase (EC 1.1.1.1), encoded by EGBHEG_00960 or EGBHEG_12345 or EGBHEG_22150 or EGBHEG_23635.
- H2O + NAD + 4-Aminobutanal -> 2 H+ + NADH + GABA in the cytosol. 4-aminobutanal:NAD+ 1-oxidoreductase (EC 1.2.1.19, 1.5.1.35), encoded by EGBHEG_04120 or EGBHEG_26430 or EGBHEG_26450.
- NAD + 2-phenylethanol <-> H+ + NADH + alpha-Tolualdehyde in the cytosol. Phenylethylalcohol:NAD+ oxidoreductase (EC 1.1.1.1), encoded by EGBHEG_22150 or EGBHEG_23635.
- H2O + NAD + Indoleacetaldehyde <-> 2 H+ + NADH + Indoleacetate in the cytosol. Indole-3-acetaldehyde:NAD+ oxidoreductase (EC 1.2.1.3, 1.1.1.70), encoded by EGBHEG_04120 or EGBHEG_26430 or EGBHEG_26450.
- H2O + NAD + 2-Propyn-1-al <-> 2 H+ + NADH + Propynoate in the cytosol. 2-Propyn-1-al:NAD+ oxidoreductase (EC 1.2.1.3, 1.1.1.70), encoded by EGBHEG_04120 or EGBHEG_26430 or EGBHEG_26450.
- 2 H2O + NAD + Glucurone -> 3 H+ + NADH + D-Glucarate in the cytosol. D-Glucuronolactone:NAD+ oxidoreductase (EC 1.2.1.3, 1.1.1.70), encoded by EGBHEG_04120 or EGBHEG_26430 or EGBHEG_26450.
- H2O + NAD + 4-Trimethylammoniobutanal <-> 2 H+ + NADH + gamma-butyrobetaine in the cytosol. 4-Trimethylammoniobutanal:NAD+ 1-oxidoreductase (EC 1.2.1.47), encoded by EGBHEG_04120 or EGBHEG_26430 or EGBHEG_26450.
- H2O + NAD + Protocatechuatealdehyde <-> 2 H+ + NADH + Homoprotocatechuate in the cytosol. 3,4-Dihydroxyphenylacetaldehyde:NAD+ oxidoreductase (EC 1.2.1.29), encoded by EGBHEG_04120 or EGBHEG_26430 or EGBHEG_26450.
- H2O + NAD + 3-Oxo-2-methylpropanoate <-> 2 H+ + NADH + Methylmalonate in the cytosol. (S)-Methylmalonate semialdehyde:NAD+ oxidoreductase (EC 1.2.1.3, 1.1.1.70), encoded by EGBHEG_04120 or EGBHEG_26430 or EGBHEG_26450.
- H2O + NAD + Imidazole acetaldehyde <-> 2 H+ + NADH + 4-Imidazoleacetate in the cytosol. Imidazole acetaldehyde:NAD+ oxidoreductase (EC 1.2.1.3, 1.1.1.70), encoded by EGBHEG_04120 or EGBHEG_26430 or EGBHEG_26450.
- NAD + Tyrosol <-> H+ + NADH + 4-Hydroxyphenylacetaldehyde in the cytosol. 4-Hydroxyphenylethanol:NAD+ oxidoreductase (EC 1.1.1.1), encoded by EGBHEG_22150 or EGBHEG_23635.
- NAD + 5beta-Cholestane-3alpha,7alpha,26-triol <-> H+ + NADH + 3alpha,7alpha-Dihydroxy-5beta-cholestan-26-al in the cytosol. rxn03282 (EC 1.1.1.1), encoded by EGBHEG_22150 or EGBHEG_23635.
- H2O + NAD + 3alpha,7alpha-Dihydroxy-5beta-cholestan-26-al <-> 2 H+ + NADH + 3alpha,7alpha-Dihydroxy-5beta-cholestanate in the cytosol. 3alpha,7alpha-Dihydroxy-5beta-cholestan-26-al:NAD+ oxidoreductase (EC 1.2.1.3, 1.1.1.70), encoded by EGBHEG_04120 or EGBHEG_26430 or EGBHEG_26450.
- NAD + 3,4-Dihydroxyphenylethyleneglycol <-> H+ + NADH + 3,4-Dihydroxymandelaldehyde in the cytosol. 3,4-Dihydroxyphenylethyleneglycol:NAD+ oxidoreductase (EC 1.1.1.1), encoded by EGBHEG_22150 or EGBHEG_23635.
- H2O + NAD + 3,4-Dihydroxymandelaldehyde <-> 2 H+ + NADH + Dihydroxymandelic acid in the cytosol. 3,4-Dihydroxymandelaldehyde:NAD+ oxidoreductase (EC 1.2.1.5), encoded by EGBHEG_04120 or EGBHEG_26430 or EGBHEG_26450.
- H2O + NAD + 3-Methoxy-4-hydroxyphenylglycolaldehyde <-> 2 H+ + NADH + Vanillylmandelic acid in the cytosol. 3-Methoxy-4-hydroxyphenylglycolaldehyde:NAD+ oxidoreductase (EC 1.2.1.5), encoded by EGBHEG_04120 or EGBHEG_26430 or EGBHEG_26450.
- H2O + NAD + 5-Hydroxyindoleacetaldehyde <-> 2 H+ + NADH + 5-Hydroxyindoleacetate in the cytosol. 5-Hydroxyindoleacetaldehyde:NAD+ oxidoreductase (EC 1.2.1.3, 1.1.1.70), encoded by EGBHEG_04120 or EGBHEG_26430 or EGBHEG_26450.
- H2O + NAD + N4-Acetylaminobutanal <-> 2 H+ + NADH + 4-Acetamidobutanoate in the cytosol. N4-Acetylaminobutanal:NAD+ oxidoreductase (EC 1.2.1.3, 1.1.1.70), encoded by EGBHEG_04120 or EGBHEG_26430 or EGBHEG_26450.
- H2O + NAD + 2-Chloroethanal <-> 2 H+ + NADH + Chloroacetic acid in the cytosol. Chloroacetaldehyde:NAD+ oxidoreductase (EC 1.2.1.3, 1.1.1.70), encoded by EGBHEG_04120 or EGBHEG_26430 or EGBHEG_26450.
- NAD + Isoamyl alcohol <-> H+ + NADH + 3-Methylbutanal in the cytosol. 3-Methylbutanol:NAD(P) oxidoreductase (EC 1.1.1.1), encoded by EGBHEG_22150 or EGBHEG_23635.
- H2O + NAD + Perillaldehyde <-> 2 H+ + NADH + Perillic acid in the cytosol. Aldehyde:NAD+ oxidoreductase (EC 1.2.1.3, 1.1.1.70), encoded by EGBHEG_04120 or EGBHEG_26430 or EGBHEG_26450.
- NAD + 1-Naphthalenemethanol <-> H+ + NADH + 1-Naphthaldehyde in the cytosol. 1-hydroxymethylnaphthalene:NAD+ oxidoreductase (EC 1.1.1.1), encoded by EGBHEG_22150 or EGBHEG_23635.
- NAD + (2-Naphthyl)methanol <-> H+ + NADH + 2-Naphthaldehyde in the cytosol. (2-naphthyl)methanol:NAD+ oxidoreductase (EC 1.1.1.1), encoded by EGBHEG_22150 or EGBHEG_23635.
- H+ + NADH + Chloral hydrate -> H2O + NAD + Trichloroethanol in the cytosol. Trichloroethanol:NAD+ oxidoreductase (EC 1.1.1.1), encoded by EGBHEG_22150 or EGBHEG_23635.
- H2O + NAD + octanal <-> 2 H+ + NADH + octanoate in the cytosol. 1-octanal dehydrogenase (NAD+) (EC 1.2.1.3, 1.1.1.70), encoded by EGBHEG_04120 or EGBHEG_26430 or EGBHEG_26450.
- H2O + NAD + 1-Octanal <-> 2 H+ + NADH + octanoate in the cytosol. fatty aldehyde dehydrogenase (EC 1.2.1.3, 1.1.1.70), encoded by EGBHEG_04120 or EGBHEG_26430 or EGBHEG_26450.
- H+ + NADH + Aldophosphamide <-> NAD + Alcophosphamide in the cytosol. alcophosphamide:NAD+ oxidoreductase (EC 1.1.1.1), encoded by EGBHEG_22150 or EGBHEG_23635.
- NAD + 2-Phenyl-1,3-propanediol monocarbamate <-> H+ + NADH + 3-Carbamoyl-2-phenylpropionaldehyde in the cytosol. 2-phenyl-1,3-propanediol monocarbamate:NAD+ oxidoreductase (EC 1.1.1.1), encoded by EGBHEG_22150 or EGBHEG_23635.
- NAD + 4-Hydroxy-5-phenyltetrahydro-1,3-oxazin-2-one <-> H+ + NADH + 5-Phenyl-1,3-oxazinane-2,4-dione in the cytosol. 4-hydroxy-5-phenyltetrahydro-1,3-oxazin-2-one:NAD+ oxidoreductase (EC 1.1.1.1), encoded by EGBHEG_22150 or EGBHEG_23635.
- NAD + trans-3-Chloro-2-propene-1-ol <-> H+ + NADH + 3-Chloroallyl aldehyde in the cytosol. trans-3-Chloro-2-propene-1-ol:NAD+ oxidoreductase (EC 1.1.1.1), encoded by EGBHEG_22150 or EGBHEG_23635.
- NAD + cis-3-Chloro-2-propene-1-ol <-> H+ + NADH + cis-3-Chloroallyl aldehyde in the cytosol. cis-3-Chloro-2-propene-1-ol:NAD+ oxidoreductase (EC 1.1.1.1), encoded by EGBHEG_22150 or EGBHEG_23635.
- H2O + NAD + 3-Butyn-1-al <-> 2 H+ + NADH + 3-Butynoate in the cytosol. 3-Butyn-1-al:NAD+ oxidoreductase (EC 1.2.1.3, 1.1.1.70), encoded by EGBHEG_04120 or EGBHEG_26430 or EGBHEG_26450.